One subsystem of AGORA2 Salmonella enterica subsp enterica serovar Enteritidis str CVM N202, a genome-scale metabolic model of Salmonella enterica subsp enterica serovar Enteritidis str CVM N202, version 2.01: 28 reactions and 30 genes.

reaction | equation | compartment | EC | gene rule | PMID
5-dehydro-D-gluconate reductase | 5-Dehydro-D-gluconate + H+ + NADPH <-> D-gluconate + NADP+ | cytosol | 1.1.1.69 | SEEEN202_RS31460 or SEEEN202_RS30065 | -
gluconokinase | ATP + D-gluconate -> 6-Phospho-D-gluconate + ADP + H+ | cytosol | 2.7.1.12 | SEEEN202_RS31450 or SEEEN202_RS29220 | -
6-phosphogluconate dehydratase | 6-Phospho-D-gluconate -> 2-Dehydro-3-deoxy-D-gluconate 6-phosphate + H2O | cytosol | 4.2.1.12 | 925127.3.3882_2.peg | -
2-dehydro-3-deoxy-phosphogluconate aldolase | 2-Dehydro-3-deoxy-D-gluconate 6-phosphate -> Glyceraldehyde 3-phosphate + Pyruvate | cytosol | 4.1.2.14 | - | -
Transaldolase | Glyceraldehyde 3-phosphate + Sedoheptulose 7-phosphate <-> D-Erythrose 4-phosphate + D-Fructose 6-phosphate | cytosol | 2.2.1.2 | 925127.3.174_41.peg or 925127.3.4162_41.peg | -
Sedoheptulose 1,7-bisphosphate D-glyceraldehyde-3-phosphate-lyase | Sedoheptulose 1,7-bisphosphate <-> Dihydroxyacetone phosphate + D-Erythrose 4-phosphate | cytosol | 4.1.2.13 | SEEEN202_RS36495 or SEEEN202_RS38590 | -
Transketolase | D-Erythrose 4-phosphate + D-xylulose 5-phosphate(2-) <-> D-Fructose 6-phosphate + Glyceraldehyde 3-phosphate | cytosol | 2.2.1.1 | 925127.3.175_42.peg or 925127.3.1970_44.peg or 925127.3.1971_43.peg or 925127.3.2670_42.peg | -
Transketolase | alpha-D-Ribose 5-phosphate + D-xylulose 5-phosphate(2-) <-> Glyceraldehyde 3-phosphate + Sedoheptulose 7-phosphate | cytosol | 2.2.1.1 | 925127.3.175_42.peg or 925127.3.1970_44.peg or 925127.3.1971_43.peg or 925127.3.2670_42.peg | -
ATPSedoheptulose 7-phosphate 1-phosphotransferase | ATP + Sedoheptulose 7-phosphate -> ADP + H+ + Sedoheptulose 1,7-bisphosphate | cytosol | 2.7.1.11 | SEEEN202_RS42625 | -
Phosphogluconate Dehydrogenase | 6-Phospho-D-gluconate + NADP+ -> CO2 + NADPH + D-ribulose 5-phosphate(2-) | cytosol | 1.1.1.351, 1.1.1.44 | 925127.3.3196_18.peg | -
Ribulose 5-Phosphate 3-Epimerase | D-ribulose 5-phosphate(2-) <-> D-xylulose 5-phosphate(2-) | cytosol | 5.1.3.1 | SEEEN202_RS28935 or SEEEN202_RS42710 | -
Ribose-5-Phosphate Isomerase | alpha-D-Ribose 5-phosphate <-> D-ribulose 5-phosphate(2-) | cytosol | 5.3.1.6 | SEEEN202_RS36520 | -
Deoxyribokinase | ATP + 2-deoxy-D-ribose -> 2-deoxy-D-ribose 5-phosphate(2-) + ADP + H+ | cytosol | 2.7.1.15 | SEEEN202_RS37655 or SEEEN202_RS24365 | -
Deoxyribose-Phosphate Aldolase | 2-deoxy-D-ribose 5-phosphate(2-) -> Acetaldehyde + Glyceraldehyde 3-phosphate | cytosol | 4.1.2.4 | - | -
2-Deoxy-D-Ribose 1-Phosphate 1, 5-Phosphomutase Ec:5.4.2.7 | 2-Deoxy-D-ribose 1-phosphate <-> 2-deoxy-D-ribose 5-phosphate(2-) | cytosol | 5.4.2.7 | SEEEN202_RS43530 | -
glucose 6-phosphate dehydrogenase | D-Glucose 6-phosphate + NADP+ -> 6-phospho-D-glucono-1,5-lactone + H+ + NADPH | cytosol | - | SEEEN202_RS42080 | -
6-Phosphogluconolactonase | 6-phospho-D-glucono-1,5-lactone + H2O -> 6-Phospho-D-gluconate + H+ | cytosol | 3.1.1.31 | 925127.3.997_32.peg | -
Glucose dehydrogenase (ubiquinone-8 as acceptor), periplasmatic | D-glucose [periplasm] + H2O [periplasm] + Ubiquinone-8 [cytosol] -> D-gluconate [periplasm] + H+ [periplasm] + Ubiquinol-8 [cytosol] | several | - | - | -
beta-D-Glucose:quinone 1-oxoreductase (menaquinone) | beta D-glucose + Menaquinone 8 <-> Gluconolactone + Menaquinol 8 | cytosol | - | 925127.3.3521_17.peg or 925127.3.909_17.peg | -
beta-D-Glucose:quinone 1-oxoreductase (ubiquinone), irreversible | beta D-glucose + Ubiquinone-8 -> Gluconolactone + Ubiquinol-8 | cytosol | - | 925127.3.3521_17.peg or 925127.3.909_17.peg | -
L-idonate 5-dehydrogenase | 5-Dehydro-D-gluconate + H+ + NADH <-> L-Idonate + NAD+ | cytosol | 1.1.1.264 | SEEEN202_RS31455 or SEEEN202_RS30075 | -
L-indonate 5-dehydrogenase (NADP) | 5-Dehydro-D-gluconate + H+ + NADPH -> L-Idonate + NADP+ | cytosol | 1.1.1.264 | SEEEN202_RS30075 or SEEEN202_RS31455 | -
Phosphopentomutase | alpha-D-Ribose 1-phosphate <-> alpha-D-Ribose 5-phosphate | cytosol | 5.4.2.-, 5.4.2.2, 5.4.2.7 | SEEEN202_RS43530 | -
Phosphoribosylpyrophosphate Synthetase | ATP + alpha-D-Ribose 5-phosphate <-> AMP + H+ + 5-Phospho-alpha-D-ribose 1-diphosphate | cytosol | 2.7.6.1 | SEEEN202_RS30955 | -
Ribokinase | ATP + D-ribose -> ADP + H+ + alpha-D-Ribose 5-phosphate | cytosol | 2.7.1.15 | SEEEN202_RS24365 or SEEEN202_RS37655 | -
D-Ribulokinase | ATP + D-ribulose -> ADP + H+ + D-ribulose 5-phosphate(2-) | cytosol | 2.7.1.47 | SEEEN202_RS40065 | -
L-ribulokinase (L-ribulose) | ATP + L-Ribulose -> ADP + H+ + L-Ribulose 5-phosphate | cytosol | 2.7.1.16 | SEEEN202_RS40065 | -
Xylulokinase | ATP + D-xylulose -> ADP + H+ + D-xylulose 5-phosphate(2-) | cytosol | 2.7.1.17 | SEEEN202_RS29825 | -

Genes: SEEEN202_RS31460, SEEEN202_RS30065, SEEEN202_RS37655, SEEEN202_RS24365, 925127.3.3882_2.peg, SEEEN202_RS36495, SEEEN202_RS38590, SEEEN202_RS42080, 925127.3.3196_18.peg, SEEEN202_RS31450, SEEEN202_RS29220, 925127.3.3521_17.peg, 925127.3.909_17.peg, SEEEN202_RS31455, SEEEN202_RS30075, SEEEN202_RS42625, 925127.3.997_32.peg, SEEEN202_RS43530, SEEEN202_RS30955, SEEEN202_RS40065, SEEEN202_RS28935, SEEEN202_RS42710, SEEEN202_RS36520, 925127.3.174_41.peg, 925127.3.4162_41.peg, 925127.3.175_42.peg, 925127.3.1970_44.peg, 925127.3.1971_43.peg, 925127.3.2670_42.peg, SEEEN202_RS29825

Subsystem: Pentose phosphate pathway